Path2Models BMID000000140612: Retinol metabolism
Organism: Rhodobacter sphaeroides (strain ATCC 17023 / 2.4.1 / NCIB 8253 / DSM 158)
3 reactions and 5 genes.
The model assigns no subsystems; reactions are grouped by the KEGG pathway of their KEGG reaction, so a group may be only a fragment of its pathway. Arrows are two-way because the pipeline did not curate directions.

reaction | equation | compartment | EC | gene rule | PMID
retinol:NAD+ oxidoreductase | H(+) + NADH(2-) + retinal <-> all-trans-retinol + NAD(+) | intracellular | 1.1.1.1, 1.1.1.105 | RSP_1824 or RSP_2576 or RSP_2799 or RSP_3537 | -
retinol: NADP+ oxidoreductase | H(+) + retinal + NADPH <-> all-trans-retinol + NADP(+) | intracellular | 1.1.1.-, 1.1.1.105, 1.1.1.300 | RSP_1824 or RSP_2576 or RSP_2799 or RSP_3537 | -
retinyl-palmitate palmitohydrolase | H2O + all-trans-retinyl palmitate <-> H(+) + palmitate + all-trans-retinol | intracellular | 3.1.1.-, 3.1.1.1, 3.1.1.13, 3.1.1.21, 3.1.1.3, 3.1.1.64 | MetaCyc_GJAS_1346_MONOMER | -